Anaeromyxobacter_dehalogenans_2CP-C_SEED_model (yw595/SEED): Lysine Biosynthesis DAP Pathway
Organism: Anaeromyxobacter dehalogenans
8 reactions and 8 genes.

reaction | equation | compartment | EC | gene rule | PMID
rxn01972: N6-Acetyl-LL-2,6-diaminoheptanedioate amidohydrolase | H2O + N-acetyl-LL-2,6-diaminopimelate <=> Acetate + LL-2,6-Diaminopimelate | cytosol | 3.5.1.47 | peg.3162 | -
rxn01974: LL-2,6-Diaminoheptanedioate 2-epimerase | LL-2,6-Diaminopimelate <=> meso-2,6-Diaminopimelate | cytosol | 5.1.1.7 | peg.568 | -
rxn00313: meso-2,6-Diaminoheptanedioate carboxy-lyase | H+ + meso-2,6-Diaminopimelate => CO2 + L-Lysine | cytosol | 4.1.1.20 | peg.4056 | -
rxn01973: N-Succinyl-LL-2,6-diaminoheptanedioate amidohydrolase | H2O + N-Succinyl-L-2,6-diaminopimelate <=> Succinate + LL-2,6-Diaminopimelate | cytosol | 3.5.1.18 | peg.3816 | -
rxn01644: L-Aspartate-4-semialdehyde hydro-lyase (adding pyruvate and | Pyruvate + L-Aspartate4-semialdehyde => 2 H2O + H+ + Dihydrodipicolinate | cytosol | 4.2.1.52 | peg.4055 | -
rxn02929: 2,3,4,5-Tetrahydrodipicolinate:NADP+ oxidoreductase | NADP + tetrahydrodipicolinate <=> NADPH + H+ + Dihydrodipicolinate | cytosol | 1.3.1.26 | peg.4054 | -
rxn03031: Succinyl-CoA:2,3,4,5-tetrahydropyridine-2,6-dicarboxylate | H2O + Succinyl-CoA + tetrahydrodipicolinate <=> CoA + N-Succinyl-L-2-amino-6-oxopimelate | cytosol | 2.3.1.117 | peg.3817 | -
rxn03087: N-Succinyl-L-2,6-diaminoheptanedioate:2-ocoglytarate | 2-Oxoglutarate + N-Succinyl-L-2,6-diaminopimelate <=> L-Glutamate + N-Succinyl-L-2-amino-6-oxopimelate | cytosol | 2.6.1.17 | peg.3818 | -

Genes: peg.4056, peg.3162, peg.568, peg.4055, peg.3816, peg.3817, peg.4054, peg.3818